Arnold2014_fum2_Cntl_Loopless (HAHerrmann/FluxSamplingCol0Fum2): nucleotide metabolism
Organism: Arabidopsis thaliana
20 reactions and 21 genes.

1. adenylate kinase (AMPK_c), EC 2.7.4.3
   Adenosine 5-phosphate + Adenosine triphosphate => 2 Adenosine diphosphate  (cytosol)
   Genes: ADK or AT5G50370 or ADK1 Closed in the default model.

2. adenylate kinase (AMPK_h), EC 2.7.4.3
   Adenosine triphosphate + Adenosine 5-phosphate => 2 Adenosine diphosphate  (chloroplast)
   Genes: AT5G35170 or ADK or AMK2

3. Nucleoside-diphosphate kinase (GDPK_h), EC 2.7.4.6
   Guanosine diphosphate + Adenosine triphosphate => Adenosine diphosphate + H+, proton + Guanosine triphosphate  (chloroplast)
   Genes: 6*(NDPK1 or NDPK2)
   Evidence: PMID 18823588 Closed in the default model.

4. guanylate kinase (GMPK_c), EC 2.7.4.8
   Guanosine 5-phosphate + H+, proton + Adenosine triphosphate => Adenosine diphosphate + Guanosine diphosphate  (cytosol)
   Genes: GK-1 or AGK2 Closed in the default model.

5. Ribonucleoside-diphosphate reductase (GDPR_c), EC 1.17.4.1
   Reduced thioredoxin + Guanosine diphosphate => H2O, water + 2-Deoxyguanosine 5-diphosphate + Oxidized thioredoxin  (cytosol)
   Genes: 2*(RNR1) and 2*(RNR2A or TSO2) Closed in the default model.

6. Nucleoside-triphosphatase (CTPP_c), EC 3.6.1.15
   Cytidine triphosphate + H2O, water => Orthophosphate + Cytidine diphosphate  (cytosol)
   Genes: APY1

7. Ribonucleoside-diphosphate reductase (CDPR_c), EC 1.17.4.1
   Cytidine diphosphate + Reduced thioredoxin => 2-Deoxycytidine 5-diphosphate + Oxidized thioredoxin + H2O, water  (cytosol)
   Genes: 2*(RNR1) and 2*(RNR2A or TSO2)

8. Deoxyuridine-triphosphatase (dUTPP_c), EC 3.6.1.23
   2-Deoxyuridine 5-triphosphate + H2O, water => 2-Deoxyuridine 5-monophosphate + Diphosphate, Pyrophosphate + 2 H+, proton  (cytosol)
   Genes: 3*(DUT1)

9. UMP/CMP kinase (NMPK_c), EC 2.7.4.14
   H+, proton + Uridine 5-phosphate + Adenosine triphosphate => Adenosine diphosphate + Uridine diphosphate  (cytosol)
   Genes: PYR6 Closed in the default model.

10. Ribonucleoside-diphosphate reductase (UDPR_c), EC 1.17.4.1
   Uridine diphosphate + Reduced thioredoxin => 2-Deoxyuridine 5-diphosphate + H2O, water + Oxidized thioredoxin  (cytosol)
   Genes: 2*(RNR1) and 2*(RNR2A or TSO2)

11. Nucleoside-diphosphate kinase (dUDPK_c), EC 2.7.4.6
   2-Deoxyuridine 5-diphosphate + Adenosine triphosphate => Adenosine diphosphate + 2-Deoxyuridine 5-triphosphate  (cytosol)
   Genes: 6*(NDPK1 or NDPK2)
   Evidence: PMID 18823588

12. Nucleoside-diphosphate kinase (UDPK_c), EC 2.7.4.6
   Uridine diphosphate + Adenosine triphosphate => H+, proton + Adenosine diphosphate + Uridine triphosphate  (cytosol)
   Genes: 6*(NDPK1 or NDPK2)
   Evidence: PMID 18823588

13. Ribonucleoside-diphosphate reductase (ADPR_c), EC 1.17.4.1
   Adenosine diphosphate + Reduced thioredoxin + H+, proton => Oxidized thioredoxin + H2O, water + 2-Deoxyadenosine 5-diphosphate  (cytosol)
   Genes: 2*(RNR1) and 2*(RNR2A or TSO2) Closed in the default model.

14. Nucleoside-diphosphate kinase (dADPK_c), EC 2.7.4.6
   2-Deoxyadenosine 5-diphosphate + Adenosine triphosphate => Adenosine diphosphate + 2-Deoxyadenosine 5-triphosphate  (cytosol)
   Genes: 6*(NDPK1 or NDPK2)
   Evidence: PMID 18823588 Closed in the default model.

15. Thymidine monophosphate kinase (dTMPK_c), EC 2.7.4.9
   2-Deoxythymidine 5-monophosphate + Adenosine triphosphate + H+, proton => 2-Deoxythymidine 5-diphosphate + Adenosine diphosphate  (cytosol)
   Genes: ZEU1 Closed in the default model.

16. Nucleoside-diphosphate kinase (dTDPK_c), EC 2.7.4.6
   2-Deoxythymidine 5-diphosphate + Adenosine triphosphate => Adenosine diphosphate + 2-Deoxythymidine 5-triphosphate  (cytosol)
   Genes: 6*(NDPK1 or NDPK2)
   Evidence: PMID 18823588 Closed in the default model.

17. Thymidylate synthase (dTMPS_c), EC 2.1.1.45
   2-Deoxyuridine 5-monophosphate + 5,10-Methylenetetrahydrofolate => 2-Deoxythymidine 5-monophosphate + Dihydrofolate  (cytosol)
   Genes: THY-1 or AT2G21550 Closed in the default model.

18. Nucleoside-diphosphate kinase (dCDPK_c), EC 2.7.4.6
   2-Deoxycytidine 5-diphosphate + Adenosine triphosphate => Adenosine diphosphate + 2-Deoxycytidine 5-triphosphate  (cytosol)
   Genes: 6*(NDPK1 or NDPK2)
   Evidence: PMID 18823588

19. Nucleoside-diphosphate kinase (dGDPK_c), EC 2.7.4.6
   2-Deoxyguanosine 5-diphosphate + Adenosine triphosphate => Adenosine diphosphate + 2-Deoxyguanosine 5-triphosphate  (cytosol)
   Genes: 6*(NDPK1 or NDPK2)
   Evidence: PMID 18823588 Closed in the default model.

20. Nucleoside-diphosphate kinase (GDPK_c), EC 2.7.4.6
   Guanosine diphosphate + Adenosine triphosphate => Adenosine diphosphate + Guanosine triphosphate + H+, proton  (cytosol)
   Genes: 6*(NDPK1 or NDPK2)
   Evidence: PMID 18823588 Closed in the default model.